One subsystem of Saccharomyces cerevisiae S288c (matthiaskoenig/cy3sbml), a genome-scale metabolic model of Saccharomyces cerevisiae S288C: 6 reactions and 7 genes.
The model file names no subsystems; reactions are grouped by the subsystem or pathway that their identifiers have in BiGG, VMH, KEGG or MetaCyc, so a group may be only a fragment of its pathway.

1. R D Fructose 1 phosphate D glyceraldehyde 3 phosphate - lyase, EC 4.1.2.13
   D-Fructose 1-phosphate <-> Dihydroxyacetone phosphate + D-Glyceraldehyde  (cytosol)
   Genes: FBA1

2. R mannose 1 phosphate - guanylyltransferase, EC 2.7.7.13
   H+ + D-Mannose 1-phosphate + GTP -> GDP-D-mannose + Diphosphate  (cytosol)
   Genes: PSA1

3. R D sorbitol - reductase, EC 1.1.1.19, 1.1.1.2, 1.1.1.21
   D-Glucose + H+ + Nicotinamide adenine dinucleotide phosphate - reduced -> D-Sorbitol + Nicotinamide adenine dinucleotide phosphate  (cytosol)
   Genes: GRE3

4. R D sorbitol dehydrogenase-D fructose - producing, EC 1.1.1.14, 1.1.1.15
   Nicotinamide adenine dinucleotide + D-Sorbitol -> H+ + D-Fructose + Nicotinamide adenine dinucleotide - reduced  (cytosol)
   Genes: SOR1

5. R Fructose 2 6 bisphosphate 2 - phosphatase, EC 3.1.3.46
   H2O + M D Fructose 2 6 bisphosphate - -> Phosphate + D-Fructose 6-phosphate  (cytosol)
   Genes: FBP26

6. R 6 phosphofructo 2 - kinase, EC 2.7.1.105
   ATP + D-Fructose 6-phosphate -> H+ + ADP + M D Fructose 2 6 bisphosphate -  (cytosol)
   Genes: PFK26 or PFK27

Subsystem: Fructose and mannose metabolism